# Phosphonate and phosphinate metabolism - Afipia carboxidovorans OM5 (Mississippi)
KEGG pathway oca00440
Organism: Afipia carboxidovorans OM5 (Mississippi) (Prokaryotes > Bacteria > Alphaproteobacteria > Afipia)
Derived from the reference map by orthology, which does not show that the pathway is active here.
Class: Metabolism > Metabolism of other amino acids

Reactions:
- Phosphonoacetate => Acetate. Phosphonoacetate + H2O <=> Acetate + Orthophosphate (R00318, EC 3.11.1.2). Catalysed by phosphonoacetate hydrolase: phnA (OCAR_6851).
- alpha-D-Ribose 1,2-cyclic phosphate 5-phosphate => D-Ribose 1,5-bisphosphate. alpha-D-Ribose 1,2-cyclic phosphate 5-phosphate + H2O <=> D-Ribose 1,5-bisphosphate (R10205, EC 3.1.4.55). Catalysed by phosphoribosyl 1,2-cyclic phosphate phosphodiesterase: OCAR_6123.
